Gut microbiome atlas model msp_1009: Fatty acid biosynthesis
Organism: Senegalimassilia anaerobia (metagenomic species pangenome msp_1009)
33 reactions.
The model file names no subsystems; reactions are grouped by the subsystem or pathway that their identifiers have in BiGG, VMH, KEGG or MetaCyc, so a group may be only a fragment of its pathway.

reaction | equation | compartment | EC | gene rule | PMID
rxn00533: Acetyl-CoA:carbon-dioxide ligase (ADP-forming) | ATP + Acetyl-CoA + H2CO3 ⇌ ADP + Phosphate + H+ + Malonyl-CoA | cytosol | 6.4.1.2 | - | -
rxn05465: malonyl-ACP:[acyl-carrier-protein] transferase | Malonyl-CoA + ACP ⇌ CoA + Malonyl-acyl-carrierprotein- | cytosol | 2.3.1.0, 2.3.1.39, 2.3.1.85, 2.3.1.86 | - | -
rxn05343: Octanoyl-[acyl-carrier protein]:malonyl-[acyl-carrier-protein] | H+ + Octanoyl-ACP + Malonyl-acyl-carrierprotein- → CO2 + 3-oxodecanoyl-acp + ACP | cytosol | 2.3.1.41, 2.3.1.85, 2.3.1.86, 2.3.1.179, 2.3.1.180 | - | -
rxn05338: (3R)-3-Hydroxydecanoyl-[acyl-carrier-protein]:NADP+ oxidoreductase | NADPH + H+ + 3-oxodecanoyl-acp → NADP + (R)-3-Hydroxydecanoyl-[acyl-carrier protein] | cytosol | 1.1.1.100, 2.3.1.85, 2.3.1.86 | - | -
rxn05333: (3R)-3-Hydroxybutanoyl-[acyl-carrier-protein] hydro-lyase | (R)-3-Hydroxydecanoyl-[acyl-carrier protein] ⇌ H2O + (2E)-Decenoyl-[acp] | cytosol | 2.3.1.85, 2.3.1.86, 4.2.1.58, 4.2.1.60, 4.2.1.61 | - | -
rxn05327: Decanoyl-[acyl-carrier protein]:malonyl-CoA | NADH + H+ + (2E)-Decenoyl-[acp] → NAD + Decanoyl-ACP | cytosol | 1.3.1.9, 2.3.1.86 | - | -
rxn05348: Decanoyl-[acyl-carrier protein]:malonyl-[acyl-carrier-protein] | H+ + Decanoyl-ACP + Malonyl-acyl-carrierprotein- → CO2 + 3-oxododecanoyl-acp + ACP | cytosol | 2.3.1.41, 2.3.1.85, 2.3.1.86, 2.3.1.179, 2.3.1.180 | - | -
rxn05340: (3R)-3-Hydroxydodecanoyl-[acyl-carrier-protein]:NADP+ oxidoreductase | NADPH + H+ + 3-oxododecanoyl-acp → NADP + D-3-Hydroxydodecanoyl-[acp] | cytosol | 1.1.1.100, 2.3.1.85, 2.3.1.86 | - | -
rxn05331: (3R)-3-Hydroxybutanoyl-[acyl-carrier-protein] hydro-lyase | D-3-Hydroxydodecanoyl-[acp] ⇌ H2O + (2E)-Dodecenoyl-[acp] | cytosol | 2.3.1.85, 2.3.1.86, 4.2.1.58, 4.2.1.60, 4.2.1.61 | - | -
rxn05324: Dodecanoyl-[acyl-carrier protein]:malonyl-CoA | NADH + H+ + (2E)-Dodecenoyl-[acp] → NAD + Dodecanoyl-ACP | cytosol | 1.3.1.9, 2.3.1.86 | - | -
rxn05345: dodecanoyl-[acyl-carrier-protein]:malonyl-[acyl-carrier-protein] | H+ + Dodecanoyl-ACP + Malonyl-acyl-carrierprotein- → CO2 + 3-oxotetradecanoyl-acp + ACP | cytosol | 2.3.1.41, 2.3.1.85, 2.3.1.86, 2.3.1.179, 2.3.1.180 | - | -
rxn05342: (3R)-3-Hydroxytetradecanoyl-[acyl-carrier-protein]:NADP+ | NADPH + H+ + 3-oxotetradecanoyl-acp → NADP + HMA | cytosol | 1.1.1.100, 2.3.1.85, 2.3.1.86 | - | -
rxn05335: (3R)-3-Hydroxypalmitoyl-[acyl-carrier-protein] hydro-lyase | HMA ⇌ H2O + (2E)-Tetradecenoyl-[acp] | cytosol | 2.3.1.85, 2.3.1.86, 4.2.1.61 | - | -
rxn05323: Tetradecanoyl-[acyl-carrier protein]:malonyl-CoA | NADH + H+ + (2E)-Tetradecenoyl-[acp] → NAD + Myristoyl-ACP | cytosol | 1.3.1.9, 2.3.1.86 | - | -
rxn05344: Tetradecanoyl-[acyl-carrier protein]:malonyl-[acyl-carrier-protein] | H+ + Myristoyl-ACP + Malonyl-acyl-carrierprotein- → CO2 + 3-oxohexadecanoyl-acp + ACP | cytosol | 2.3.1.41, 2.3.1.85, 2.3.1.86, 2.3.1.179, 2.3.1.180 | - | -
rxn05336: (3R)-3-Hydroxypalmitoyl-[acyl-carrier-protein]:NADP+ oxidoreductase | NADPH + H+ + 3-oxohexadecanoyl-acp → NADP + R-3-hydroxypalmitoyl-acyl-carrierprotein- | cytosol | 1.1.1.100, 2.3.1.85, 2.3.1.86 | - | -
rxn05332: (3R)-3-Hydroxypalmitoyl-[acyl-carrier-protein] hydro-lyase | R-3-hydroxypalmitoyl-acyl-carrierprotein- ⇌ H2O + (2E)-Hexadecenoyl-[acp] | cytosol | 2.3.1.85, 2.3.1.86, 4.2.1.61 | - | -
rxn05328: Hexadecanoyl-[acyl-carrier protein]:malonyl-CoA | NADH + H+ + (2E)-Hexadecenoyl-[acp] → NAD + hexadecanoyl-acp | cytosol | 1.3.1.9, 2.3.1.86 | - | -
rxn05346: butyryl-[acyl-carrier protein]:malonyl-[acyl-carrier-protein] | H+ + Butyryl-ACP + Malonyl-acyl-carrierprotein- → CO2 + 3-Oxohexanoyl-[acp] + ACP | cytosol | 2.3.1.41, 2.3.1.85, 2.3.1.86, 2.3.1.179, 2.3.1.180 | - | -
rxn05337: (3R)-3-Hydroxyhexanoyl-[acyl-carrier-protein]:NADP+ oxidoreductase | NADPH + H+ + 3-Oxohexanoyl-[acp] → NADP + D-3-Hydroxyhexanoyl-[acp] | cytosol | 1.1.1.100, 2.3.1.85, 2.3.1.86 | - | -
rxn05330: (3R)-3-Hydroxybutanoyl-[acyl-carrier-protein] hydro-lyase | D-3-Hydroxyhexanoyl-[acp] ⇌ H2O + (2E)-Hexenoyl-[acp] | cytosol | 2.3.1.85, 2.3.1.86, 4.2.1.58 | - | -
rxn05326: Hexanoyl-[acyl-carrier protein]:malonyl-CoA | NADH + H+ + (2E)-Hexenoyl-[acp] → NAD + Hexanoyl-ACP | cytosol | 1.3.1.9, 2.3.1.86 | - | -
rxn05350: hexanoyl-[acyl-carrier protein]:malonyl-[acyl-carrier-protein] | H+ + Hexanoyl-ACP + Malonyl-acyl-carrierprotein- → CO2 + 3-oxooctanoyl-acp + ACP | cytosol | 2.3.1.41, 2.3.1.85, 2.3.1.86, 2.3.1.179, 2.3.1.180 | - | -
rxn05341: (3R)-3-Hydroxyoctanoyl-[acyl-carrier-protein]:NADP+ oxidoreductase | NADPH + H+ + 3-oxooctanoyl-acp → NADP + (R)-3-Hydroxyoctanoyl-[acyl-carrier protein] | cytosol | 1.1.1.100, 2.3.1.85, 2.3.1.86 | - | -
rxn05334: (3R)-3-Hydroxybutanoyl-[acyl-carrier-protein] hydro-lyase | (R)-3-Hydroxyoctanoyl-[acyl-carrier protein] ⇌ H2O + (2E)-Octenoyl-[acp] | cytosol | 2.3.1.85, 2.3.1.86, 4.2.1.58, 4.2.1.59, 4.2.1.61 | - | -
rxn05325: Octanoyl-[acyl-carrier protein]:malonyl-CoA | NADH + H+ + (2E)-Octenoyl-[acp] → NAD + Octanoyl-ACP | cytosol | 1.3.1.9, 2.3.1.86 | - | -
rxn05347: Acyl-[acyl-carrier-protein]:malonyl-[acyl-carrier-protein] | H+ + Malonyl-acyl-carrierprotein- + Acetyl-ACP → CO2 + Acetoacetyl-ACP + ACP | cytosol | 2.3.1.41, 2.3.1.85, 2.3.1.86, 2.3.1.179, 2.3.1.180 | - | -
rxn05339: (3R)-3-Hydroxybutanoyl-[acyl-carrier protein]:NADP+ oxidoreductase | NADP + (R)-3-Hydroxybutanoyl-[acyl-carrier protein] ⇌ NADPH + H+ + Acetoacetyl-ACP | cytosol | 1.1.1.100, 2.3.1.85, 2.3.1.86 | - | -
rxn05329: (3R)-3-Hydroxybutanoyl-[acyl-carrier-protein] hydro-lyase | (R)-3-Hydroxybutanoyl-[acyl-carrier protein] ⇌ H2O + But-2-enoyl-[acyl-carrier protein] | cytosol | 4.2.1.58 | - | -
rxn05322: Butyryl-[acyl-carrier protein]:malonyl-CoA | NADH + H+ + But-2-enoyl-[acyl-carrier protein] → NAD + Butyryl-ACP | cytosol | 1.3.1.9, 2.3.1.86 | - | -
rxn07577: 3oxoacyl-acp reductase (c18:0) | NADPH + H+ + 3-Oxostearoyl-[acp] → NADP + 3-Hydroxystearoyl-[acp] | cytosol | 1.1.1.100 | - | -
rxn07578: 3hydroxyacyl-acp dehydratase (c18:0) | H2O + (2E)-Octadecenoyl-[acp] → 3-Hydroxystearoyl-[acp] | cytosol | 4.2.1.- | - | -
rxn07579 | NADH + H+ + (2E)-Octadecenoyl-[acp] → NAD + Stearoyl-[acyl-carrier protein] | cytosol | 1.3.1.- | - | -